Cysteine Metabolism in an organism or community that the file does not name
Subsystem of SRR9222124.asm1 (Gibbons-Lab/2021_microbiome_course_data), a genome-scale metabolic model of an organism or community that the file does not name. It holds 15 reactions and 15 genes.
The model file names no subsystems; reactions are grouped by the subsystem or pathway that their identifiers have in BiGG, VMH, KEGG or MetaCyc, so a group may be only a fragment of its pathway.

1. 3-sulfino-alanine transaminase (irreversible), EC 2.6.1.1
   3-Sulfino-L-alanine + 2-Oxoglutarate + H+ <-> 3-Sulfinopyruvate + L-Glutamate  (cytosol)
   Genes: k79_65_20

2. Alanyl aminopeptidase (cys-gly), EC 3.4.11.1, 3.4.11.2, 3.4.11.23, 3.4.13.-, 3.4.13.18
   Cys Gly + H2O -> L-Cysteine + Glycine  (cytosol)
   Genes: k79_57_37 or k79_58_51 or k79_68_34 or k79_87_46 or (k79_112_32 and k79_87_46 and k79_89_57)

3. Cysteine Desulfhydrase, EC 4.4.1.1, 4.4.1.28, 4.4.1.8
   L-Cysteine + H2O -> Hydrogen sulfide + Ammonium + Pyruvate  (cytosol)
   Genes: k79_69_19

4. Cysteine synthase, EC 2.5.1.47, 2.5.1.65
   O-Acetyl-L-serine + Hydrogen sulfide -> Acetate + L-Cysteine + H+  (cytosol)
   Genes: k79_118_8

5. Cysteine desulfurase
   L-Cysteine <-> L-Alanine + Sulfur  (cytosol)
   Genes: k79_68_34

6. Cysteine transaminase, EC 2.6.1.1, 2.6.1.3
   2-Oxoglutarate + L-Cysteine -> L-Glutamate + Mercaptopyruvate  (cytosol)
   Genes: k79_65_20 or k79_69_19

7. Cysteine synthase, EC 2.5.1.47, 2.5.1.65
   O-Acetyl-L-serine + Hydrogen sulfide -> Acetate + L-Cysteine + H+  (cytosol)
   Genes: k79_118_8

8. ASPA2
   3-Sulfino-L-alanine + 2-Oxoglutarate + H+ -> 3-Sulfinopyruvate + L-Glutamate  (cytosol)
   Genes: k79_69_19

9. Phosphoadenylyl-sulfate reductase (thioredoxin), EC 1.8.4.8
   3'-Phosphoadenylyl sulfate + Reduced thioredoxin -> 2 H+ + Adenosine 3',5'-bisphosphate + Sulfite + Oxidized thioredoxin  (cytosol)
   Genes: k79_89_166 or k79_94_9

10. 3',5'-bisphosphate nucleotidase, EC 3.1.3.7, 3.1.3.97
   H2O + Adenosine 3',5'-bisphosphate -> AMP + Phosphate  (cytosol)
   Genes: k79_115_48

11. Sulfite reductase (NADPH2), EC 1.8.1.2
   5 H+ + 3 NADPH + Sulfite -> 3 H2O + Hydrogen sulfide + 3 NADP+  (cytosol)
   Genes: k79_20_87 and k79_44_68

12. Serine O-acetyltransferase, EC 2.3.1.30
   Acetyl-CoA + L-Serine <-> O-Acetyl-L-serine + CoA  (cytosol)
   Genes: k79_1_3

13. Cysteine synthase  Thiosulfate, EC 2.5.1.47, 2.5.1.49, 4.2.99.8
   O-Acetyl-L-serine + Reduced thioredoxin + Thiosulfate -> Acetate + L-Cysteine + H+ + Sulfite + Oxidized thioredoxin  (cytosol)
   Genes: k79_118_8

14. O-acetyl-L-serine sulfhydrylase, EC 2.5.1.47
   O-Acetyl-L-serine + Thiosulfate -> Acetate + S-Sulfo-L-cysteine  (cytosol)
   Genes: k79_118_8

15. S-sulfo-L-cysteine sulfite lyase
   2 Reduced glutathione + S-Sulfo-L-cysteine -> L-Cysteine + Oxidized glutathione + H+ + Sulfite  (cytosol)

Genes: k79_65_20, k79_118_8, k79_57_37, k79_58_51, k79_68_34, k79_87_46, k79_112_32, k79_89_57, k79_69_19, k79_115_48, k79_89_166, k79_94_9, k79_1_3, k79_20_87, k79_44_68